De Novo Triacylglycerol Biosynthesis TG(16:1(9Z)/22:6(4Z,7Z,10Z,13Z,16Z,19Z)/22:2(13Z,16Z)) (SMP0154689, PW156358)

Organism: Bos taurus
Category: Metabolite Pathway / Metabolic
Propagated by homology from SMP0021656

Reactions among these elements:
1. Dihydroxyacetone phosphate + NADH => Glycerol 3-phosphate + NAD; catalyst: Glycerol-3-phosphate dehydrogenase [NAD(+)], cytoplasmic (GPD1)
2. Palmitoleyl-CoA + Glycerol 3-phosphate => Coenzyme A + LysoPA(16:1(9Z)/0:0); catalyst: Glycerol-3-phosphate acyltransferase (GNPAT), glycerol-3-phosphate acyltransferase
3. LysoPA(16:1(9Z)/0:0) + Docosahexaenoyl-CoA => Coenzyme A + PA(16:1(9Z)/22:6(4Z,7Z,10Z,13Z,16Z,19Z)); catalyst: 1-Acyl-sn-glycerol-3-phosphate acyltransferase (AGPAT1)
4. PA(16:1(9Z)/22:6(4Z,7Z,10Z,13Z,16Z,19Z)) + Water => DG(16:1(9Z)/22:6(4Z,7Z,10Z,13Z,16Z,19Z)/0:0) + Phosphate; catalyst: Phosphatidate phosphatase
5. DG(16:1(9Z)/22:6(4Z,7Z,10Z,13Z,16Z,19Z)/0:0) + Docosadienoyl-CoA => TG(16:1(9Z)/22:6(4Z,7Z,10Z,13Z,16Z,19Z)/22:2(13Z,16Z)) + Coenzyme A; catalyst: Diacylglycerol O-acyltransferase

Proteins:
Glycerol-3-phosphate dehydrogenase [NAD(+)], cytoplasmic (GPD1, Q5EA88); Glycerol-3-phosphate dehydrogenase [NAD(+)], cytoplasmic (GPD1, Q2HJE6); Glycerol-3-phosphate acyltransferase; 1-acyl-sn-glycerol-3-phosphate acyltransferase

Genes in the diagram:
GPAM, AGPAT1, LPIN1, DGAT1

Metabolites:
Coenzyme A; DG(16:1(9Z)/22:6(4Z,7Z,10Z,13Z,16Z,19Z)/0:0); Dihydroxyacetone phosphate; Docosadienoyl-CoA; Docosahexaenoyl-CoA; Glycerol 3-phosphate; Hydrogen Ion; LysoPA(16:1(9Z)/0:0); NAD; NADH; PA(16:1(9Z)/22:6(4Z,7Z,10Z,13Z,16Z,19Z)); Palmitoleyl-CoA; Phosphate; TG(16:1(9Z)/22:6(4Z,7Z,10Z,13Z,16Z,19Z)/22:2(13Z,16Z)); Water

Description:
A triglyceride (TG, triacylglycerol, TAG, or triacylglyceride) is an ester derived from glycerol and three fatty acids. Triglycerides are the main constituents of body fat in humans and other animals, as well as vegetable fat. They are also present in the blood to enable the bidirectional transference of adipose fat and blood glucose from the liver, and are a major component of human skin oils. (Wikipedia) De novo biosynthesis of triglycerides is also known as the phosphatidic acid pathway, and it is mainly associated with the liver and adipose tissue. All membrane-localized enzymes are coloured dark green in the image. First, dihydroxyacetone phosphate (or glycerone phosphate) from glycolysis is used by the cytosolic enzyme glycerol-3-phosphate dehydrogenase [NAD(+)] to synthesize sn-glycerol 3-phosphate. Second, the mitochondrial outer membrane enzyme glycerol-3-phosphate acyltransferase esterifies an acyl-group to the sn-1 position of sn-glycerol 3-phosphate to form 1-acyl-sn-glycerol 3-phosphate (lysophosphatidic acid or LPA). The next three steps are localized to the endoplasmic reticulum membrane. The enzyme 1-acyl-sn-glycerol-3-phosphate acyltransferase converts LPA into phosphatidic acid (1,2-diacyl-sn-glycerol 3-phosphate) by esterifying an acyl-group to the sn-2 position of the glycerol backbone. Next, magnesium-dependent phosphatidate phosphatase catalyzes the conversion of phosphatidic acid into diacylglycerol. Last, the enzyme diacylglycerol O-acyltransferase synthesizes triacylglycerol from diacylglycerol and a fatty acyl-CoA.

References:
PMID 16305752, PMID 16276094, PMID 11860120, PMID 19393038, PMID 11827942, PMID 12077321